Cardiolipin Biosynthesis CL(16:0/18:1(9Z)/18:1(11Z)/18:1(11Z)) (SMP0077419, PW078435)

Organism: Bos taurus
Category: Metabolic

Description:
Cardiolipin (CL) is an important component of the inner mitochondrial membrane where it constitutes about 20% of the total lipid composition. It is essential for the optimal function of numerous enzymes that are involved in mitochondrial energy metabolism. (Wikipedia) Cardiolipin biosynthesis occurs mainly in the mitochondria, but there also exists an alternative synthesis route for CDP-diacylglycerol that takes place in the endoplasmic reticulum. This second route may supplement this pathway. All membrane-localized enzymes are coloured dark green in the image. First, dihydroxyacetone phosphate (or glycerone phosphate) from glycolysis is used by the cytosolic enzyme glycerol-3-phosphate dehydrogenase [NAD(+)] to synthesize sn-glycerol 3-phosphate. Second, the mitochondrial outer membrane enzyme glycerol-3-phosphate acyltransferase esterifies an acyl-group to the sn-1 position of sn-glycerol 3-phosphate to form 1-acyl-sn-glycerol 3-phosphate (lysophosphatidic acid or LPA). Third, the enzyme 1-acyl-sn-glycerol-3-phosphate acyltransferase converts LPA into phosphatidic acid (PA or 1,2-diacyl-sn-glycerol 3-phosphate) by esterifying an acyl-group to the sn-2 position of the glycerol backbone. PA is then transferred to the inner mitochondrial membrane to continue cardiolipin synthesis. Fourth, magnesium-dependent phosphatidate cytidylyltransferase catalyzes the conversion of PA into CDP-diacylglycerol. Fifth, CDP-diacylglycerol--glycerol-3-phosphate 3-phosphatidyltransferase synthesizes phosphatidylglycerophosphate (PGP). Sixth, phosphatidylglycerophosphatase and protein-tyrosine phosphatase dephosphorylates PGP to form phosphatidylglycerol (PG). Last, cardiolipin synthase catalyzes the synthesis of cardiolipin by transferring a phosphatidyl group from a second CDP-diacylglycerol to PG. It requires a divalent metal cation cofactor.

Steps:
1. NADH + Dihydroxyacetone phosphate + Hydrogen Ion => NAD + Glycerol 3-phosphate; enzyme: Glycerol-3-phosphate dehydrogenase [NAD(+)], cytoplasmic (GPD1)
2. Palmityl-CoA + Glycerol 3-phosphate => Coenzyme A + LPA(16:0/0:0); enzyme: Dihydroxyacetone phosphate acyltransferase (GNPAT)
3. Oleoyl-CoA + LPA(16:0/0:0) => Coenzyme A + PA(16:0/18:1(9Z)); enzyme: 1-acyl-sn-glycerol-3-phosphate acyltransferase delta (AGPAT4)
4. Transport: PA(16:0/18:1(9Z)) [Mitochondrial Outer Membrane] => PA(16:0/18:1(9Z)) [Mitochondrial Inner Membrane]
5. PA(16:0/18:1(9Z)) + Cytidine triphosphate => CDP-DG(16:0/18:1(9Z)) + Pyrophosphate; enzyme: Phosphatidate cytidylyltransferase 2 (CDS2); EC 2.7.7.41
6. CDP-DG(16:0/18:1(9Z)) + Glycerol 3-phosphate => Cytidine monophosphate + PGP(16:0/18:1(9Z)); enzyme: CDP-diacylglycerol--glycerol-3-phosphate 3-phosphatidyltransferase, mitochondrial (PGS1); EC 2.7.8.5
7. Water + PGP(16:0/18:1(9Z)) => PG(16:0/18:1(9Z)) + Phosphate; enzyme: Protein tyrosine phosphatase, mitochondrial 1 (PTPMT1)
8. PG(16:0/18:1(9Z)) + CDP-DG(18:1(11Z)/18:1(11Z)) => Cytidine monophosphate + CL(16:0/18:1(9Z)/18:1(11Z)/18:1(11Z)); enzyme: CRLS1 protein (CRLS1)

Linked pathways:
Glycolysis via Dihydroxyacetone phosphate

Proteins:
Glycerol-3-phosphate dehydrogenase [NAD(+)], cytoplasmic (GPD1, Q5EA88); Phosphatidate cytidylyltransferase 2 (CDS2, A0JNC1); Dihydroxyacetone phosphate acyltransferase (GNPAT, A4IF87); CDP-diacylglycerol--glycerol-3-phosphate 3-phosphatidyltransferase, mitochondrial (PGS1, Q2KJ28); CRLS1 protein (CRLS1, A5PJS7); Protein tyrosine phosphatase, mitochondrial 1 (PTPMT1, Q2NKZ7); 1-acyl-sn-glycerol-3-phosphate acyltransferase delta (AGPAT4, Q5E9R2)

Metabolites:
CDP-DG(16:0/18:1(9Z)); CDP-DG(18:1(11Z)/18:1(11Z)); CL(16:0/18:1(9Z)/18:1(11Z)/18:1(11Z)); Coenzyme A; Cytidine monophosphate; Cytidine triphosphate; Dihydroxyacetone phosphate; Glycerol 3-phosphate; Hydrogen Ion; LPA(16:0/0:0); NAD; NADH; Oleoyl-CoA; PA(16:0/18:1(9Z)); PG(16:0/18:1(9Z)); PGP(16:0/18:1(9Z)); Palmityl-CoA; Phosphate; Pyrophosphate; Water